A KEGG organism pathway
Organism: Bifidobacterium adolescentis BBMN23 (Prokaryotes > Bacteria > Actinomycetota > Bifidobacterium)
Genes are placed on KEGG's reference pathway by orthology. The organism may not use every step.
Only part of this genome's gene assignments is listed here.

Genes
  BBMN23_1232: aspartate racemase [K01779; EC 5.1.1.13]

This pathway is Nonribosomal peptide structures - Bifidobacterium adolescentis BBMN23.
KEGG pathway bado01054
Class: Metabolism > Metabolism of terpenoids and polyketides
